One subsystem of AGORA2 Streptococcus agalactiae FSL S3 003, a genome-scale metabolic model of Streptococcus agalactiae FSL S3 003, version 2.01: 14 reactions and 17 genes.

- ATP + NAD+ -> ADP + H+ + NADP+ in the cytosol. NAD Kinase (EC 2.7.1.23), encoded by SAG0048_RS121200.
- dTTP + NAD+ -> dTDP + H+ + NADP+ in the cytosol. NAD kinase (dTTP) (EC 2.7.1.23), encoded by SAG0048_RS121200.
- ATP + H+ + NMN -> NAD+ + Diphosphate in the cytosol. nicotinamide-nucleotide adenylyltransferase (EC 2.7.7.1, 2.7.7.18), encoded by SAG0048_RS112380.
- ADP + H+ + NMN -> ATP + N-Ribosylnicotinamide in the cytosol. NMN phosphatase (EC 3.1.3.2), encoded by SAG0048_RS120015.
- phosphate + N-Ribosylnicotinamide <-> H+ + Nicotinamide + alpha-D-Ribose 1-phosphate in the cytosol. Purine-Nucleoside Phosphorylase (EC 2.4.2.-, 2.4.2.1), encoded by (SAG0048_RS116885 or SAG0048_RS116895) or SAG0048_RS116895 or (deoD or WP_001866071.1 or WP_000173383.1).
- H2O + Nicotinamide -> Nicotinate + Ammonium in the cytosol. nicotinamidase (EC 3.5.1.19), encoded by SAG0048_RS112320.
- H+ + Nicotinate + 5-Phospho-alpha-D-ribose 1-diphosphate -> Nicotinate D-ribonucleotide + Diphosphate in the cytosol. NAPRTase (EC 2.4.2.11), encoded by QOR44_RS01680 or SAG0048_RS119355.
- ATP + H+ + Nicotinate D-ribonucleotide -> Deamino-NAD+ + Diphosphate in the cytosol. Nicotinate-Nucleotide Adenylyltransferase (EC 2.7.7.1, 2.7.7.18), encoded by 1154806.3.1856_4.peg.
- ATP + Deamino-NAD+ + Ammonium -> AMP + H+ + NAD+ + Diphosphate in the cytosol. NAD synthase (nh3) (EC 6.3.1.5, 6.3.5.1), encoded by 1154806.3.406.peg.
- ATP + Deamino-NAD+ + L-glutamine + H2O -> AMP + L-glutamate + H+ + NAD+ + Diphosphate in the cytosol. NAD Synthase (Glutamine-Hydrolysing) (EC 6.3.5.1), encoded by WP_001042256.1.
- 5,6-Dimethylbenzimidazole + Nicotinate D-ribonucleotide -> N1-(5-Phospho-alpha-D-ribosyl)-5,6-dimethylbenzimidazole + H+ + Nicotinate in the cytosol. Nicotinate-nucleotide dimethylbenzimidazole phosphoribosyltransferase (EC 2.4.2.21), no gene assigned.
- H+ + Nicotinate + alpha-D-Ribose 1-phosphate <-> Nicotinate D-ribonucleoside + phosphate in the cytosol. nucleotide phosphatase (EC 2.4.2.1), encoded by (SAG0048_RS116895 or SAG0048_RS116885) or (WP_001866071.1 or WP_000173383.1 or deoD).
- H2O + Nicotinate D-ribonucleotide -> Nicotinate D-ribonucleoside + phosphate in the cytosol. Nicotinate D-Ribonucleotide Phosphohydrolase (EC 3.1.3.-, 3.1.3.5), encoded by SAG0048_RS115255.
- Hydrogen peroxide + H+ + NADH -> 2 H2O + NAD+ in the cytosol. NADH peroxidase, encoded by (SAG0048_RS119450 or SAG0048_RS113275) or (SAG0048_RS119450 or SAG0048_RS113275).

Genes: SAG0048_RS121200, 1154806.3.406.peg, WP_001042256.1, QOR44_RS01680, SAG0048_RS119355, SAG0048_RS112380, SAG0048_RS120015, SAG0048_RS112320, 1154806.3.1856_4.peg, SAG0048_RS116895, SAG0048_RS116885, WP_001866071.1, WP_000173383.1, deoD, SAG0048_RS119450, SAG0048_RS113275, SAG0048_RS115255

Subsystem: NAD metabolism